MegaModel for ASV00001 from 2 GCFs (ModelSEED/ProjectNotebooks): Pyruvate metabolism
Organism: an organism or community that the file does not name
12 reactions and 23 genes.
The model file names no subsystems; reactions are grouped by the subsystem or pathway that their identifiers have in BiGG, VMH, KEGG or MetaCyc, so a group may be only a fragment of its pathway.

1. aldehyde dehydrogenase (aminoacetaldehyde, nad[c]), EC 1.2.1.3
   Aminoacetaldehyde + NAD+ + H2O ⇌ Glycine + NADH + 2 H+  (cytosol)
   Genes: ADH70_RS08425
   MetaNetX MNXR27865

2. acetate kinase, EC 2.7.2.1
   Acetate + ATP ⇌ Acetyl phosphate + ADP  (cytosol)
   Genes: ADH70_RS03415
   MetaNetX MNXR390

3. phosphotransacetylase, EC 2.3.1.8
   Acetyl-CoA + phosphate ⇌ Acetyl phosphate + CoA  (cytosol)
   MetaNetX MNXR4502

4. alcohol dehydrogenase (ethanol), EC 1.1.1.1, 1.1.1.71
   Ethanol + NAD+ ⇌ Acetaldehyde + H+ + NADH  (cytosol)
   Genes: ADH70_RS10235 or ADH70_RS21385 or ADH70_RS04575
   Rhea 25293; KEGG R00754; MetaNetX MNXR95725

5. acetaldehyde dehydrogenase (acetylating), EC 1.2.1.10
   Acetaldehyde + CoA + NAD+ ⇌ Acetyl-CoA + H+ + NADH  (cytosol)
   Genes: ADH70_RS21385 or ADH70_RS04610 or ADH70_RS04575
   MetaNetX MNXR353

6. Acetyl-CoA:carbon-dioxide ligase (ADP-forming), EC 6.4.1.2
   Carboxybiotin-carboxyl-carrier protein + Acetyl-CoA → Holocarboxylase (biotin covalent bound to Lys residue of apoC) + Malonyl-CoA  (cytosol)
   Genes: (ADH70_RS04245 or ADH70_RS01880) and ADH70_RS04245
   MetaNetX MNXR48676

7. Pyruvate-flavodoxin oxidoreductase (EC 1.2.7.-), EC 1.2.7.1
   Acetyl-CoA + CO2 + Reduced ferredoxin ⇌ CoA + Oxidized ferredoxin + H+ + Pyruvate  (cytosol)
   Genes: ADH70_RS13785 or ADH70_RS09650 or ADH70_RS13780 or ADH70_RS09655 or ADH70_RS13780 or ADH70_RS13785 or ADH70_RS01475
   MetaNetX MNXR84837

8. D-Lactate Dehydrogenase, EC 1.1.1.28
   D-lactate + NAD+ ⇌ H+ + NADH + Pyruvate  (cytosol)
   Genes: ADH70_RS02725
   Rhea 16372; KEGG R00704; MetaNetX MNXR101037

9. pyruvate formate lyase, EC 2.3.1.54
   CoA + Pyruvate → Acetyl-CoA + Formate  (cytosol)
   Genes: ADH70_RS07525 or ADH70_RS04685 or ADH70_RS07485 or ADH70_RS04680 or ADH70_RS07480 or ADH70_RS07530
   MetaNetX MNXR4175

10. D-Lactate dehydrogenase irreversible, EC 1.1.2.4, 1.1.2.5
   2 Ferricytochrome c + D-lactate → 2 Ferrocytochrome C + 2 H+ + Pyruvate  (cytosol)
   Genes: ADH70_RS02725
   MetaNetX MNXR68632

11. L-Lactate dehydrogenase, irreversible
   2 Ferricytochrome c + L-lactate → 2 Ferrocytochrome C + 2 H+ + Pyruvate  (cytosol)
   Genes: ADH70_RS15280

12. Oxaloacetate Decarboxylase, EC 1.1.1.38, 1.1.1.40, 4.1.1.-, 4.1.1.3
   H+ + Oxaloacetate → CO2 + Pyruvate  (cytosol)
   Genes: ADH70_RS04265 or ADH70_RS04260
   KEGG R00219; MetaNetX MNXR102097

Genes: ADH70_RS08425, ADH70_RS21385, ADH70_RS04610, ADH70_RS04575, ADH70_RS04245, ADH70_RS01880, ADH70_RS03415, ADH70_RS10235, ADH70_RS02725, ADH70_RS15280, ADH70_RS04265, ADH70_RS04260, ADH70_RS07525, ADH70_RS04685, ADH70_RS07485, ADH70_RS04680, ADH70_RS07480, ADH70_RS07530, ADH70_RS13785, ADH70_RS09650, ADH70_RS13780, ADH70_RS09655, ADH70_RS01475